One subsystem of iGC535_FructoseHigh (cristalzucsd/Nitrosomonaseuropaea), a genome-scale metabolic model of an organism or community that the file does not name: 138 reactions and 112 genes.
The model file names no subsystems; reactions are grouped by the subsystem or pathway that their identifiers have in BiGG, VMH, KEGG or MetaCyc, so a group may be only a fragment of its pathway.

reaction | equation | compartment | EC | gene rule | PMID
Adenosyl cobinamide phosphate guanyltransferase | Adenosyl cobinamide phosphate + GTP + H+ → Adenosine-GDP-cobinamide + Diphosphate | cytosol | 2.7.7.62 | - | -
Adenosylcobalamin 5'-phosphate synthase | Adenosine-GDP-cobinamide + N1-(alpha-D-ribosyl)-5,6-dimethylbenzimidazole → Adenosylcobalamin + GMP + H+ | cytosol | 2.7.8.26 | - | -
Cob(I)alamin adenosyltransferase | ATP + Cob(I)alamin + H+ ⇌ Adenosylcobalamin + Inorganic triphosphate | cytosol | 2.5.1.17 | ALW85_RS03325 | -
Cobinamide adenyltransferase | ATP + Cobinamide + H+ ⇌ Adenosyl cobinamide + Inorganic triphosphate | cytosol | 2.5.1.17 | ALW85_RS03325 | -
4-amino-4-deoxychorismate synthase | Chorismate + L-Glutamine → 4-amino-4-deoxychorismate + L-Glutamate | cytosol | 2.6.1.85 | ALW85_RS00085 and ALW85_RS11225 | -
4-aminobenzoate synthase | 4-amino-4-deoxychorismate → 4-Aminobenzoate + H+ + Pyruvate | cytosol | 4.1.3.38 | ALW85_RS09575 | -
Dihydropteroate synthase | 4-Aminobenzoate + 6-hydroxymethyl-dihydropterin pyrophosphate → Dihydropteroate + Diphosphate | cytosol | 2.5.1.15 | ALW85_RS02795 | -
Dihydrofolate synthase | ATP + Dihydropteroate + L-Glutamate → ADP + 7,8-Dihydrofolate + H+ + Phosphate | cytosol | 6.3.2.12, 6.3.2.17 | ALW85_RS03635 | -
Dihydrofolate reductase | 7,8-Dihydrofolate + H+ + NADPH ⇌ NADP+ + 5,6,7,8-Tetrahydrofolate | cytosol | 1.5.1.3 | ALW85_RS02990 | -
1-deoxy-D-xylulose 5-phosphate synthase | Glyceraldehyde 3-phosphate + H+ + Pyruvate → CO2 + 1-deoxy-D-xylulose 5-phosphate | cytosol | 2.2.1.7 | ALW85_RS06030 | -
1-deoxy-D-xylulose reductoisomerase | 1-deoxy-D-xylulose 5-phosphate + H+ + NADPH → 2-C-methyl-D-erythritol 4-phosphate + NADP+ | cytosol | 1.1.1.267 | ALW85_RS08910 | -
2-C-methyl-D-erythritol 4-phosphate cytidylyltransferase | 2-C-methyl-D-erythritol 4-phosphate + CTP + H+ → 4-(cytidine 5'-diphospho)-2-C-methyl-D-erythritol + Diphosphate | cytosol | 2.7.7.60 | ALW85_RS07395 | -
4-(cytidine 5'-diphospho)-2-C-methyl-D-erythritol kinase | 4-(cytidine 5'-diphospho)-2-C-methyl-D-erythritol + ATP → 2-phospho-4-(cytidine 5'-diphospho)-2-C-methyl-D-erythritol + ADP + H+ | cytosol | 2.7.1.148 | ALW85_RS01035 and ALW85_RS01040 and ALW85_RS01045 and ALW85_RS01050 and ALW85_RS01055 and ALW85_RS01060 and ALW85_RS01065 and ALW85_RS01070 and ALW85_RS01075 | -
2-C-methyl-D-erythritol 2,4-cyclodiphosphate synthase | 2-phospho-4-(cytidine 5'-diphospho)-2-C-methyl-D-erythritol → 2-C-methyl-D-erythritol 2,4-cyclodiphosphate + CMP | cytosol | 4.6.1.12 | ALW85_RS07340 | -
2C-methyl-D-erythritol 2,4 cyclodiphosphate dehydratase | 2-C-methyl-D-erythritol 2,4-cyclodiphosphate + NADH → 1-hydroxy-2-methyl-2-(E)-butenyl 4-diphosphate + H2O + NAD+ | cytosol | - | ALW85_RS00780 | -
1-hydroxy-2-methyl-2-(E)-butenyl 4-diphosphate reductase (dmpp) | 1-hydroxy-2-methyl-2-(E)-butenyl 4-diphosphate + H+ + NADH → Dimethylallyl diphosphate + H2O + NAD+ | cytosol | 1.17.1.2 | ALW85_RS03400 | -
Dimethylallyltranstransferase | Dimethylallyl diphosphate + Isopentenyl diphosphate → Geranyl diphosphate + Diphosphate | cytosol | 2.5.1.1 | ALW85_RS06025 | -
Geranyltranstransferase | Geranyl diphosphate + Isopentenyl diphosphate → Farnesyl diphosphate + Diphosphate | cytosol | 2.5.1.10 | ALW85_RS06025 | -
Octaprenyl pyrophosphate synthase | Farnesyl diphosphate + 5 Isopentenyl diphosphate → All-trans-Octaprenyl diphosphate + 5 Diphosphate | cytosol | 2.5.1.90 | ALW85_RS09965 | -
Hydroxybenzoate octaprenyltransferase | 4-Hydroxybenzoate + All-trans-Octaprenyl diphosphate → 3-Octaprenyl-4-hydroxybenzoate + Diphosphate | cytosol | 2.5.1.39 | ALW85_RS09580 | -
Octaprenyl-hydroxybenzoate decarboxylase | 3-Octaprenyl-4-hydroxybenzoate + H+ → 2-Octaprenylphenol + CO2 | cytosol | 4.1.1.98 | ALW85_RS09585 | -
2-Octaprenylphenol hydroxylase | 2-Octaprenylphenol + 0.5 O2 → 2-Octaprenyl-6-hydroxyphenol | cytosol | - | ALW85_RS09735 | -
2-octaprenyl-6-hydroxyphenol methylase | 2-Octaprenyl-6-hydroxyphenol + S-Adenosyl-L-methionine → 2-Octaprenyl-6-methoxyphenol + S-Adenosyl-L-homocysteine + H+ | cytosol | 2.1.1.222 | ALW85_RS13285 | -
Undecaprenyl diphosphate synthase | Farnesyl diphosphate + 8 Isopentenyl diphosphate → 8 Diphosphate + Undecaprenyl diphosphate | cytosol | 2.5.1, 2.5.1.31, 2.5.1. | ALW85_RS08920 | -
1-hydroxy-2-methyl-2-(E)-butenyl 4-diphosphate reductase (ipdp) | 1-hydroxy-2-methyl-2-(E)-butenyl 4-diphosphate + H+ + NADH → H2O + Isopentenyl diphosphate + NAD+ | cytosol | 1.17.1.2 | ALW85_RS03400 | -
Pyridoxine 5'-phosphate synthase | 1-deoxy-D-xylulose 5-phosphate + NAD+ + O-Phospho-4-hydroxy-L-threonine → CO2 + 2 H2O + H+ + NADH + Pyridoxine 5'-phosphate + Phosphate | cytosol | - | ALW85_RS12110 and ALW85_RS04615 | -
(b'', b'MCOS', b'string', array([[3707764736],        [         2],        [         1],        [         1],        [         1],        [         1]], dtype=uint32)) | O2 + Pyridoxine 5'-phosphate → Hydrogen peroxide + Pyridoxal 5'-phosphate | cytosol | 1.4.3.5 | ALW85_RS06370 | -
D-alanine transaminase | D-Alanine + Pyridoxal 5'-phosphate → Pyridoxamine 5'-phosphate + Pyruvate | cytosol | - | ALW85_RS07500 | -
Alanine transaminase | L-Alanine + Pyridoxal 5'-phosphate → Pyridoxamine 5'-phosphate + Pyruvate | cytosol | - | ALW85_RS07500 | -
Thiazole phosphate synthesis | ATP + Dehydroglycine + 1-deoxy-D-xylulose 5-phosphate + H+ + IscS with bound sulfur + NADPH → 4-Methyl-5-(2-phosphoethyl)-thiazole + AMP + CO2 + 2 H2O + IscS sulfur acceptor protein + NADP+ + Diphosphate | cytosol | - | ALW85_RS00905 and ALW85_RS07455 and ALW85_RS12270 | -
Thiamine-phosphate diphosphorylase | 2-Methyl-4-amino-5-hydroxymethylpyrimidine diphosphate + 4-Methyl-5-(2-phosphoethyl)-thiazole + H+ → Diphosphate + Thiamin monophosphate | cytosol | 2.5.1.3 | ALW85_RS07455 | -
Thiamine-phosphate kinase | ATP + Thiamin monophosphate → ADP + Thiamine diphosphate | cytosol | 2.7.4.16 | ALW85_RS13345 | -
ISC Cysteine desulfuration | L-Cysteine + IscS sulfur acceptor protein → L-Alanine + IscS with bound sulfur | cytosol | - | ALW85_RS00905 | -
8-amino-7-oxononanoate synthase | L-Alanine + Pimeloyl-[acyl-carrier protein] → 8-Amino-7-oxononanoate + Acyl carrier protein + CO2 | cytosol | 2.3.1.47 | ALW85_RS11995 | -
8-amino-7-oxononanoate synthase | L-Alanine + H+ + Pimeloyl-CoA ⇌ 8-Amino-7-oxononanoate + CO2 + CoA | cytosol | 2.3.1.47 | ALW85_RS11995 | -
Adenosylmethionine-8-amino-7-oxononanoate transaminase | 8-Amino-7-oxononanoate + S-Adenosyl-L-methionine ⇌ S-Adenosyl-4-methylthio-2-oxobutanoate + 7,8-Diaminononanoate | cytosol | 2.6.1.62 | ALW85_RS00145 | -
Dethiobiotin synthase | ATP + CO2 + 7,8-Diaminononanoate → ADP + Dethiobiotin + 3 H+ + Phosphate | cytosol | 6.3.3.3 | ALW85_RS11980 | -
Biotin synthase | [2Fe-2S] iron-sulfur cluster + S-Adenosyl-L-methionine + Dethiobiotin → [2Fe-1S] desulfurated iron-sulfur cluster + Biotin + 5'-Deoxyadenosine + H+ + L-Methionine | cytosol | - | ALW85_RS12000 | -
SUF [2Fe-2S] regeneration | [2Fe-1S] desulfurated iron-sulfur cluster + ATP + H2O + SufBCD scaffold complex + SufSE with bound sulfur → ADP + 5 H+ + Phosphate + SufBCD with bound [2Fe-2S] cluster + SufSE sulfur acceptor complex | cytosol | - | ALW85_RS07585 and ALW85_RS07580 and ALW85_RS07575 and ALW85_RS03020 | -
SUF [2Fe-2S] Synthesis II | ATP + FADH2 + 2 Fe2+ + H2O + SufBCD with bound [2Fe-2S] cluster + 2 SufSE with bound sulfur → ADP + FAD + 7 H+ + Phosphate + SufBCD with two bound [2Fe-2S] clusters + 2 SufSE sulfur acceptor complex | cytosol | - | ALW85_RS03020 and ALW85_RS07585 and ALW85_RS07575 and ALW85_RS07580 | -
SUF [4Fe-4S] Reduction | FADH2 + 2 H+ + SufBCD with two bound [2Fe-2S] clusters → FAD + SufBCD with bound [4Fe-4S] cluster | cytosol | - | ALW85_RS07585 and ALW85_RS07580 and ALW85_RS07575 | -
SUF [4Fe-4S] Transfer | 4 H+ + SufBCD with bound [4Fe-4S] cluster → [4Fe-4S] iron-sulfur cluster + SufBCD scaffold complex | cytosol | - | ALW85_RS07590 and ALW85_RS07585 and ALW85_RS07580 and ALW85_RS07575 | -
Lipoate synthase | [4Fe-4S] iron-sulfur cluster + 2 S-Adenosyl-L-methionine + H+ + NAD+ + Octanoate (protein bound) → [2Fe-2S] iron-sulfur cluster + 2 5'-Deoxyadenosine + 2 Fe2+ + Lipoate (protein bound) + 2 L-Methionine + NADH | cytosol | - | ALW85_RS07785 | -
Ferrochelatase | Fe2+ + Protoporphyrin → 2 H+ + Protoheme | cytosol | 4.99.1.1 | ALW85_RS07720 | -
SUF [2Fe-2S] Synthesis | ATP + FADH2 + 2 Fe2+ + H2O + SufBCD scaffold complex + 2 SufSE with bound sulfur → ADP + FAD + 7 H+ + Phosphate + SufBCD with bound [2Fe-2S] cluster + 2 SufSE sulfur acceptor complex | cytosol | - | ALW85_RS03020 and ALW85_RS07585 and ALW85_RS07575 and ALW85_RS07580 | -
SUF [2Fe-2S] Transfer | 4 H+ + SufBCD with bound [2Fe-2S] cluster → [2Fe-2S] iron-sulfur cluster + SufBCD scaffold complex | cytosol | - | ALW85_RS07590 and ALW85_RS07585 and ALW85_RS07580 and ALW85_RS07575 | -
SUF Cysteine desulfuration | L-Cysteine + SufSE sulfur acceptor complex → L-Alanine + SufSE with bound sulfur | cytosol | - | ALW85_RS07570 and ALW85_RS07565 | -
Sirohydrochlorin ferrochelatase | Fe2+ + Sirohydrochlorin → 3 H+ + Siroheme | cytosol | 4.99.1.4 | ALW85_RS02810 | -
Biotin synthase | S-Adenosyl-L-methionine + Dethiobiotin + Sulfur → Biotin + 5'-Deoxyadenosine + H+ + L-Methionine | cytosol | 2.8.1.6 | ALW85_RS12000 | -
Thiazole phosphate synthesis | ATP + L-Cysteine + 1-deoxy-D-xylulose 5-phosphate + L-Tyrosine → 4-Hydroxy-benzyl alcohol + 4-Methyl-5-(2-phosphoethyl)-thiazole + L-Alanine + AMP + CO2 + H2O + H+ + Diphosphate | cytosol | - | (ALW85_RS07570 or ALW85_RS00905) and ALW85_RS12270 | -
Glutamyl-tRNA synthetase | ATP + L-Glutamate + TRNA (Glu) → AMP + L-Glutamyl-tRNA(Glu) + Diphosphate | cytosol | 6.1.1, 6.1.1.17, 6.1.1.24 | ALW85_RS08480 | -
Glutamyl-tRNA reductase | L-Glutamyl-tRNA(Glu) + H+ + NADPH → L-Glutamate 1-semialdehyde + NADP+ + TRNA (Glu) | cytosol | 1.2.1.70 | ALW85_RS09960 | -
Glutamate-1-semialdehyde aminotransferase | L-Glutamate 1-semialdehyde ⇌ 5-Amino-4-oxopentanoate | cytosol | 5.4.3.8 | ALW85_RS074509 | -
Porphobilinogen synthase | 2 5-Amino-4-oxopentanoate → 2 H2O + H+ + Porphobilinogen | cytosol | 4.2.1.24 | ALW85_RS12820 | -
Hydroxymethylbilane synthase | H2O + 4 Porphobilinogen → Hydroxymethylbilane + 4 Ammonium | cytosol | 2.5.1.61, 4.3.1.8 | ALW85_RS03105 | -
Uroporphyrinogen-III synthase | Hydroxymethylbilane → H2O + Uroporphyrinogen III | cytosol | 4.2.1.75 | ALW85_RS03110 | -
Uroporphyrinogen methyltransferase | 2 S-Adenosyl-L-methionine + Uroporphyrinogen III → 2 S-Adenosyl-L-homocysteine + Dihydrosirohydrochlorin + H+ | cytosol | 2.1.1.107 | ALW85_RS02810 | -
Sirohydrochlorin dehydrogenase (NAD) | Dihydrosirohydrochlorin + NAD+ → H+ + NADH + Sirohydrochlorin | cytosol | 1.3.1.76 | ALW85_RS02810 | -
Uroporphyrinogen decarboxylase (uroporphyrinogen III) | 4 H+ + Uroporphyrinogen III → 4 CO2 + Coproporphyrinogen III | cytosol | 4.1.1.37 | ALW85_RS02350 | -
Coproporphyrinogen oxidase (O2 required) | Coproporphyrinogen III + 2 H+ + O2 → 2 CO2 + 2 H2O + Protoporphyrinogen IX | cytosol | 1.3.3.3 | ALW85_RS09770 | -
Oxygen Independent coproporphyrinogen-III oxidase | 2 S-Adenosyl-L-methionine + Coproporphyrinogen III → 2 CO2 + 2 5'-Deoxyadenosine + 2 L-Methionine + Protoporphyrinogen IX | cytosol | 1.3.98.3, 1.3.99.22 | ALW85_RS01470 | -
O-Phospho-4-hydroxy-L-threonine:2-oxoglutarate aminotransferase | L-Glutamate + 2-Oxo-3-hydroxy-4-phosphobutanoate ⇌ 2-Oxoglutarate + O-Phospho-4-hydroxy-L-threonine | cytosol | 2.6.1.52 | ALW85_RS01760 | -
4-Hydroxy-L-threonine synthase | H2O + O-Phospho-4-hydroxy-L-threonine → 4-Hydroxy-L-threonine + Phosphate | cytosol | 4.2.3, 4.2.3.1 | ALW85_RS12355 | -
Adenosylcobyric acid synthase (glutamine-hydrolysing) | Adenosyl cobyrinate diamide + 4 ATP + 4 L-Glutamine + 4 H2O → Adenosyl-cobyric acid + 4 ADP + 4 L-Glutamate + 4 H+ + 4 Phosphate | cytosol | 6.3.5.10 | - | -
S-adenosylmethione:2-demthylmenaquinole methyltransferase (menaquinone 8) | 2-Demethylmenaquinol 8 + S-Adenosyl-L-methionine → S-Adenosyl-L-homocysteine + H+ + Menaquinol 8 | cytosol | 2.1.1.163 | ALW85_RS05940 | -
Aspartate 1-decarboxylase | L-Aspartate + H+ → Beta-Alanine + CO2 | cytosol | 4.1.1.11, 4.1.1.15 | - | -
Pantothenate synthase | Beta-Alanine + ATP + (R)-Pantoate → AMP + H+ + (R)-Pantothenate + Diphosphate | cytosol | 6.3.2.1 | ALW85_RS00415 | -
Pantothenate kinase | ATP + (R)-Pantothenate → D-4'-Phosphopantothenate + ADP + H+ | cytosol | 2.7.1.33 | ALW85_RS12830 | -
Phosphopantothenate-cysteine ligase | D-4'-Phosphopantothenate + CTP + L-Cysteine → N-((R)-4-Phosphopantothenoyl)-L-cysteine + CMP + H+ + Diphosphate | cytosol | 6.3.2.5 | ALW85_RS07655 | -
Phosphopantothenoylcysteine decarboxylase | N-((R)-4-Phosphopantothenoyl)-L-cysteine + H+ → CO2 + Pantetheine 4'-phosphate | cytosol | 4.1.1.36 | ALW85_RS07655 | -
Pantetheine-phosphate adenylyltransferase | ATP + H+ + Pantetheine 4'-phosphate → Dephospho-CoA + Diphosphate | cytosol | 2.7.7.3 | ALW85_RS05055 | -
Dephospho-CoA kinase | ATP + Dephospho-CoA → ADP + CoA + H+ | cytosol | 2.7.1.24 | ALW85_RS03145 | -
Precorrin-2 C20-methyltransferase | S-Adenosyl-L-methionine + Cobalt-precorrin-2 → S-Adenosyl-L-homocysteine + Cobalt-precorrin 3 + H+ | cytosol | 2.1.1.151 | - | -
Precorrin-3B C17-methyltransferase | S-Adenosyl-L-methionine + Cobalt-precorrin 3 → S-Adenosyl-L-homocysteine + Cobalt-precorrin 4 | cytosol | 2.1.1.131 | - | -
Precorrin-6A reductase | Cobalt-precorrin 6 + H+ + NADPH → Cobalt-dihydro-precorrin 6 + NADP+ | cytosol | 1.3.1.54 | - | -
3,4-Dihydroxy-2-butanone-4-phosphate synthase | D-Ribulose 5-phosphate → 3,4-dihydroxy-2-butanone 4-phosphate + Formate + H+ | cytosol | 4.1.99.12 | ALW85_RS13330 | -
Riboflavin synthase | 4-(1-D-Ribitylamino)-5-aminouracil + 3,4-dihydroxy-2-butanone 4-phosphate → 6,7-Dimethyl-8-(1-D-ribityl)lumazine + 2 H2O + Phosphate | cytosol | 2.5.1.78, 2.5.1.9 | ALW85_RS13335 or ALW85_RS13325 | -
Riboflavin synthase | 2 6,7-Dimethyl-8-(1-D-ribityl)lumazine → 4-(1-D-Ribitylamino)-5-aminouracil + Riboflavin | cytosol | 2.5.1.9 | ALW85_RS13325 | -
Riboflavin kinase | ATP + Riboflavin → ADP + FMN + H+ | cytosol | 2.7.1.26 | ALW85_RS05960 | -
FMN adenylyltransferase | ATP + FMN + H+ → FAD + Diphosphate | cytosol | 2.7.7.2 | ALW85_RS05960 | -
FMN reductase | FMN + H+ + NADPH → Reduced FMN + NADP+ | cytosol | 1.5.1.-, 1.5.1.38, 1.5.1.39 | ALW85_RS05235 | -
Flavin reductase | H+ + NADPH + Riboflavin → NADP+ + Reduced riboflavin | cytosol | 1.5.1.30, 1.5.1.41 | ALW85_RS03125 or (ALW85_RS04465 and ALW85_RS04460) | -
GTP diphosphokinase | ATP + GTP → AMP + Guanosine 3'-diphosphate 5'-triphosphate + H+ | cytosol | 2.7.6.5 | ALW85_RS01940 | -
Guanosine 3'-diphosphate 5'-triphosphate 3'-diphosphatase | Guanosine 3'-diphosphate 5'-triphosphate + H2O → GTP + Diphosphate | cytosol | 3.1.7.2 | ALW85_RS01940 | -
Hydroxymethylpyrimidine kinase (ATP) | 4-Amino-5-hydroxymethyl-2-methylpyrimidine + ATP → 4-Amino-2-methyl-5-phosphomethylpyrimidine + ADP + H+ | cytosol | 2.7.1.49 | ALW85_RS07460 | -
Phosphomethylpyrimidine kinase | 4-Amino-2-methyl-5-phosphomethylpyrimidine + ATP → 2-Methyl-4-amino-5-hydroxymethylpyrimidine diphosphate + ADP | cytosol | 2.7.4.7 | ALW85_RS07460 | -
3-methyl-2-oxobutanoate hydroxymethyltransferase | 3-Methyl-2-oxobutanoate + H2O + 5,10-Methylenetetrahydrofolate → 2-Dehydropantoate + 5,6,7,8-Tetrahydrofolate | cytosol | 2.1.2.11 | ALW85_RS00410 | -
2-dehydropantoate 2-reductase | 2-Dehydropantoate + H+ + NADPH → NADP+ + (R)-Pantoate | cytosol | 1.1.1.169 | ALW85_RS06890 | -
NAD kinase | ATP + NAD+ → ADP + H+ + NADP+ | cytosol | 2.7.1.23 | ALW85_RS07730 | -
L threonine phosphate decarboxylase | H+ + L-Threonine O-3-phosphate → D-1-Aminopropan-2-ol O-phosphate + CO2 | cytosol | 4.1.1.81 | - | -
Thiamine kinase | ATP + Thiamin → ADP + H+ + Thiamin monophosphate | cytosol | 2.7.1.89 | - | -
4-amino-2-methyl-5-phosphomethylpyrimidine synthetase | 5-amino-1-(5-phospho-D-ribosyl)imidazole + H2O + NAD+ → 4-Amino-2-methyl-5-phosphomethylpyrimidine + 2 Formate + 3 H+ + NADH | cytosol | - | ALW85_RS00210 | -
L-aspartate oxidase | L-Aspartate + Ubiquinone-8 → H+ + Iminoaspartate + Ubiquinol-8 | cytosol | - | ALW85_RS09850 | -
Quinolinate synthase | Dihydroxyacetone phosphate + Iminoaspartate → 2 H2O + Phosphate + Quinolinate | cytosol | 2.5.1.72 | ALW85_RS00380 | -
Nicotinate-nucleotide diphosphorylase (carboxylating) | 2 H+ + 5-Phospho-alpha-D-ribose 1-diphosphate + Quinolinate → CO2 + Nicotinate D-ribonucleotide + Diphosphate | cytosol | 2.4.2.19 | ALW85_RS11070 | -
Nicotinate-nucleotide dimethylbenzimidazole phosphoribosyltransferase | 5,6-Dimethylbenzimidazole + Nicotinate D-ribonucleotide → N1-(5-Phospho-alpha-D-ribosyl)-5,6-dimethylbenzimidazole + H+ + Nicotinate | cytosol | 2.4.2.21 | - | -
Alpha-ribazole 5-phosphate phosphatase | N1-(5-Phospho-alpha-D-ribosyl)-5,6-dimethylbenzimidazole + H2O → Phosphate + N1-(alpha-D-ribosyl)-5,6-dimethylbenzimidazole | cytosol | 3.1.3.73 | - | -
L-aspartate oxidase | L-Aspartate + Menaquinone 8 → H+ + Iminoaspartate + Menaquinol 8 | cytosol | - | ALW85_RS09850 | -
L-aspartate oxidase | L-Aspartate + Fumarate → H+ + Iminoaspartate + Succinate | cytosol | 1.5.99 | ALW85_RS09850 | -
L-aspartate oxidase | L-Aspartate + O2 → Hydrogen peroxide + H+ + Iminoaspartate | cytosol | 1.4.3.16 | ALW85_RS09850 | -
1,4-dihydroxy-2-napthoyl-CoA thioesterase | 1,4-dihydroxy-2-napthoyl-CoA + H2O → CoA + 1,4-Dihydroxy-2-naphthoate + H+ | cytosol | - | ALW85_RS01110 | -
Diaminohydroxyphosphoribosylaminopryrimidine deaminase (25drapp) | 2,5-Diamino-6-(ribosylamino)-4-(3H)-pyrimidinone 5'-phosphate + H2O + H+ → 5-Amino-6-(5'-phosphoribosylamino)uracil + Ammonium | cytosol | 3.5.4.26 | ALW85_RS04145 | -
5-amino-6-(5-phosphoribosylamino)uracil reductase | 5-Amino-6-(5'-phosphoribosylamino)uracil + H+ + NADPH → 5-Amino-6-(5'-phosphoribitylamino)uracil + NADP+ | cytosol | 1.1.1.193 | ALW85_RS04145 | -
Pyrimidine phosphatase | 5-Amino-6-(5'-phosphoribitylamino)uracil + H2O → 4-(1-D-Ribitylamino)-5-aminouracil + Phosphate | cytosol | 3.1.3.-, 3.1.3.104 | ALW85_RS13325 and ALW85_RS13335 | -
3-Dimethylubiquinonol 3-methyltransferase | 2-Octaprenyl-3-methyl-5-hydroxy-6-methoxy-1,4-benzoquinol + S-Adenosyl-L-methionine → S-Adenosyl-L-homocysteine + H+ + Ubiquinol-8 | cytosol | 2.1.1.64 | ALW85_RS13285 | -
Erythrose 4-phosphate dehydrogenase | D-Erythrose 4-phosphate + H2O + NAD+ ⇌ 4-Phospho-D-erythronate + 2 H+ + NADH | cytosol | 1.2.1.72 | ALW85_RS01725 | -
Erythronate 4-phosphate (4per) dehydrogenase | 4-Phospho-D-erythronate + NAD+ ⇌ H+ + NADH + 2-Oxo-3-hydroxy-4-phosphobutanoate | cytosol | 1.1.1.290 | ALW85_RS01765 or ALW85_RS08790 | -
FAD reductase | FAD + H+ + NADPH → FADH2 + NADP+ | cytosol | 1.5.1.30, 1.5.1.45 | ALW85_RS04460 and ALW85_RS04465 | -
Formaldehyde dehydrogenase | Hydroxymethylglutathione + NAD+ ⇌ S-Formylglutathione + H+ + NADH | cytosol | 1.1.1, 1.1.1.284 | ALW85_RS04745 | -
S-Formylglutathione hydralase | S-Formylglutathione + H2O → Formate + Reduced glutathione + H+ | cytosol | 3.1.2.12 | ALW85_RS04750 | -
GDP diphosphokinase | ATP + GDP → AMP + H+ + Guanosine 3',5'-bis(diphosphate) | cytosol | 2.7.6.5 | ALW85_RS01940 | -
Guanosine-3',5'-bis(diphosphate) 3'-diphosphatase | H2O + Guanosine 3',5'-bis(diphosphate) → GDP + Diphosphate | cytosol | 3.1.7.2 | ALW85_RS01940 | -
Glutathione synthetase | ATP + Gamma-L-Glutamyl-L-cysteine + Glycine → ADP + Reduced glutathione + H+ + Phosphate | cytosol | 6.3.2.3 | ALW85_RS06740 | -
ISC [2Fe-2S] Transfer | 4 H+ + IscU with bound [2Fe-2S] cluster → [2Fe-2S] iron-sulfur cluster + IscU scaffold protein | cytosol | - | ALW85_RS07590 and ALW85_RS07565 | -
ISC [4Fe-4S] Transfer | 4 H+ + IscU with bound [4Fe-4S] cluster → [4Fe-4S] iron-sulfur cluster + IscU scaffold protein | cytosol | - | ALW85_RS07590 and ALW85_RS07565 | -
Lipoyl(octanoyl) transferase | H+ + Octanoyl-ACP (n-C8:0ACP) → Acyl carrier protein + Octanoate (protein bound) | cytosol | - | ALW85_RS07780 | -
Molybdopterin synthase sulfurylase | ATP + H+ + MoaD Protein with carboxylate → MoaD Protein with bound AMP + Diphosphate | cytosol | - | ALW85_RS12270 | -
NAD diphosphatase | H2O + NAD+ → AMP + 2 H+ + NMN | cytosol | 3.6.1.22, 3.6.1.9 | ALW85_RS09125 | -
Nicotinamide-nucleotide amidase | H2O + NMN → Ammonium + Nicotinate D-ribonucleotide | cytosol | 3.5.1.42 | ALW85_RS13355 | -
2-Octaprenyl-6-methoxy-benzoquinol methylase | 2-Octaprenyl-6-methoxy-1,4-benzoquinol + S-Adenosyl-L-methionine → 2-Octaprenyl-3-methyl-6-methoxy- 1,4-benzoquinol + S-Adenosyl-L-homocysteine + H+ | cytosol | 2.1.1.201 | ALW85_RS05940 | -
Tyrosine lyase | S-Adenosyl-L-methionine + NADPH + L-Tyrosine → P-Cresol + 5'-Deoxyadenosine + Dehydroglycine + H+ + L-Methionine + NADP+ | cytosol | 4.1.99.19 | ALW85_RS01500 | -
Acyl-carrier protein synthase | Apoprotein + CoA → Acyl carrier protein + H+ + Adenosine 3',5'-bisphosphate | cytosol | 2.7.8.7 | ALW85_RS12105 | -
NAD synthase (nh3) | ATP + Deamino-NAD+ + Ammonium → AMP + H+ + NAD+ + Diphosphate | cytosol | 6.3.1.5, 6.3.5.1 | ALW85_RS09870 | -
GTP cyclohydrolase I | GTP + H2O → 2-Amino-4-hydroxy-6-(erythro-1,2,3-trihydroxypropyl)dihydropteridine triphosphate + Formate + H+ | cytosol | 3.5.4.16 | ALW85_RS06040 | -
Dihydroneopterin triphosphate pyrophosphatase | 2-Amino-4-hydroxy-6-(erythro-1,2,3-trihydroxypropyl)dihydropteridine triphosphate + H2O → Dihydroneopterin monophosphate + H+ + Diphosphate | cytosol | 3.6.1.67 | ALW85_RS11770 or ALW85_RS11575 | -
Dihydroneopterin monophosphate dephosphorylase | Dihydroneopterin monophosphate + H2O → Dihydroneopterin + Phosphate | cytosol | 3.6.1, 3.6.1.- | ALW85_RS06855 | -
Dihydroneopterin aldolase reversible | Dihydroneopterin ⇌ 6-hydroxymethyl dihydropterin + Glycolaldehyde | cytosol | 4.1.2.25 | ALW85_RS01155 | -
6-hydroxymethyl-dihydropterin pyrophosphokinase | 6-hydroxymethyl dihydropterin + ATP → 6-hydroxymethyl-dihydropterin pyrophosphate + AMP + H+ | cytosol | 2.7.6.3 | ALW85_RS00400 | -
Malonyl-CoA methyltransferase | S-Adenosyl-L-methionine + Malonyl CoA → S-Adenosyl-L-homocysteine + Malonyl-CoA methyl ester | cytosol | - | ALW85_RS11985 | -
3-Oxo-glutaryl-[ACP] methyl ester synthase | H+ + Malonyl-[acyl-carrier protein] + Malonyl-CoA methyl ester → CO2 + CoA + 3-Oxo-glutaryl-[acyl-carrier protein] methyl ester | cytosol | - | ALW85_RS08590 | -
3-Oxo-glutaryl-[ACP] methyl ester reductase | H+ + NADPH + 3-Oxo-glutaryl-[acyl-carrier protein] methyl ester → 3-Hydroxyglutaryl-[acyl-carrier protein] methyl ester + NADP+ | cytosol | - | ALW85_RS08600 | -
3-Oxo-glutaryl-[ACP] methyl ester dehydratase | 3-Hydroxyglutaryl-[acyl-carrier protein] methyl ester → Enoylglutaryl-[acyl-carrier protein] methyl ester + H2O | cytosol | 4.2.1.59 | ALW85_RS08890 | -
Enoylglutaryl-[ACP] methyl ester reductase | Enoylglutaryl-[acyl-carrier protein] methyl ester + H+ + NADPH → Glutaryl-[acyl-carrier protein] methyl ester + NADP+ | cytosol | 1.3.1.10 | ALW85_RS11515 | -
3-Oxo-pimeloyl-[ACP] methyl ester synthase | Glutaryl-[acyl-carrier protein] methyl ester + H+ + Malonyl-[acyl-carrier protein] → Acyl carrier protein + CO2 + 3-Oxo-pimeloyl-[acyl-carrier protein] methyl ester | cytosol | - | ALW85_RS08610 | -
3-Oxo-pimeloyl-[ACP] methyl ester reductase | H+ + NADPH + 3-Oxo-pimeloyl-[acyl-carrier protein] methyl ester → 3-Hydroxypimeloyl-[acyl-carrier protein] methyl ester + NADP+ | cytosol | - | ALW85_RS08600 | -
3-Oxo-pimeloyl-[ACP] methyl ester dehydratase | 3-Hydroxypimeloyl-[acyl-carrier protein] methyl ester → Enoylpimeloyl-[acyl-carrier protein] methyl ester + H2O | cytosol | 4.2.1.59 | ALW85_RS08890 | -
Enoylpimeloyl-[ACP] methyl ester reductase | Enoylpimeloyl-[acyl-carrier protein] methyl ester + H+ + NADPH → NADP+ + Pimeloyl-[acyl-carrier protein] methyl ester | cytosol | 1.3.1.10 | ALW85_RS11515 | -
Pimeloyl-[ACP] methyl ester esterase | H2O + Pimeloyl-[acyl-carrier protein] methyl ester → Methanol + Pimeloyl-[acyl-carrier protein] | cytosol | 3.1.1.85 | ALW85_RS11990 | -

Subsystem: Cofactor and Prosthetic Group Biosynthesis